Reactions with no subsystem in Staphylococcus aureus M0964
Subsystem of AGORA2 Staphylococcus aureus M0964, a genome-scale metabolic model of Staphylococcus aureus M0964, version 2.01. It holds 13 reactions and 19 genes.

- ADP [cytosol] + 4 H+ [extracellular space] + phosphate [cytosol] → ATP [cytosol] + H2O [cytosol] + 3 H+ [cytosol]. ATP synthase (four protons for one ATP) (EC 3.6.3.14), encoded by WUM_RS14360 and unknown genes and WUM_RS14370 and WUM_RS14355 and WUM_RS14365 and WUM_RS14375. MetaNetX MNXR81785.
- 2 H+ [cytosol] + 0.5 O2 [cytosol] + Ubiquinol-8 [cytosol] → H2O [cytosol] + 2 H+ [extracellular space] + Ubiquinone-8 [cytosol]. cytochrome oxidase bd (ubiquinol-8: 2 protons) (EC 1.10.3.14), encoded by 1169256.3.978.peg or 1169256.3.979.peg. MetaNetX MNXR55178.
- Hydrogen [cytosol] + 2 H+ [cytosol] + Ubiquinone-8 [cytosol] → 2 H+ [extracellular space] + Ubiquinol-8 [cytosol]. hydrogenase (ubiquinone-8: 2 protons) (EC 1.12.99.6), encoded by unknown genes and WUM_RS08980 and unknown gene. MetaNetX MNXR69266.
- H+ + NADH + Ubiquinone-8 → NAD+ + Ubiquinol-8 in the cytosol. NADH dehydrogenase (ubiquinone-8 ) (EC 1.6.5.3), encoded by (WUM_RS08275 or WUM_RS08260) or WUM_RS05885. MetaNetX MNXR83430.
- 2 H+ [cytosol] + Nitrate [cytosol] + Ubiquinol-8 [cytosol] → H2O [cytosol] + 2 H+ [extracellular space] + Nitrite [cytosol] + Ubiquinone-8 [cytosol]. Nitrate reductase (Ubiquinol-8) (EC 1.7.99.4), encoded by 1169256.3.2331_3.peg or 1169256.3.2332_4.peg or 1169256.3.2333_2.peg or 1169256.3.2334_1.peg. MetaNetX MNXR55771.
- 4 H+ [cytosol] + Menaquinol 8 [cytosol] + 0.5 O2 [cytosol] → H2O [cytosol] + 4 H+ [extracellular space] + Menaquinone 8 [cytosol]. Cytochrome oxidase, proton pump (Menaquinol) (EC 1.10.3.12), encoded by 1169256.3.950_10.peg or 1169256.3.951_9.peg or 1169256.3.952_11.peg or 1169256.3.953_12.peg.
- H+ + Menaquinone 8 + NADH → Menaquinol 8 + NAD+ in the cytosol. NADH dehydrogenase (menaquinone-8 & 0 protons) (EC 1.6.5.3), encoded by (WUM_RS08260 or WUM_RS08275) or WUM_RS05885. MetaNetX MNXR83428.
- 2 H+ [cytosol] + Menaquinol 8 [cytosol] + 0.5 O2 [cytosol] → H2O [cytosol] + 2 H+ [extracellular space] + Menaquinone 8 [cytosol]. cytochrome oxidase bd (menaquinol-8: 2 protons) (EC 1.10.3.12), encoded by 1169256.3.978.peg or 1169256.3.979.peg. MetaNetX MNXR68616.
- 0.0079397 10-Formyltetrahydrofolate + 0.0079397 2-Demethylmenaquinone 8 + 0.0079397 5-Methyltetrahydrofolate + 0.0079397 acyl carrier protein + 0.0018061 Peptidoglycan polymer (n subunits) + 0.0079397 Adenosylcobalamin + 0.0018061 Anteisoheptadecanoyllipoteichoic acid (n=24), linked, unsubstituted + 0.0018061 Anteisoheptadecanoyllipoteichoic acid (n=24), linked, N-acetyl-D-glucosamine + 0.0018061 Anteisoheptadecanoyllipoteichoic acid (n=24), linked, D-alanine substituted + 0.0018061 Anteisoheptadecanoyllipoteichoic acid (n=24), linked, glucose substituted + 0.26756 L-alanine + 0.0079397 S-Adenosyl-L-methionine + 0.1934 L-arginine + 0.14833 L-asparagine + 0.14833 L-aspartate + 41.2914 ATP + 0.0079397 calcium(2+) + 0.0079397 Chloride + 0.0085871 cardiolipin (tetraoctadecanoyl, n-C18:0) + 0.0085871 cardiolipin (14-methyl-hexadecanoyl, anteiso-C17) + 0.0085871 cardiolipin (15-methyl-hexadecanoyl, iso-C17) + 0.0079397 CoA + 0.0079397 Co2+ + 0.026124 CTP + 0.0079397 Cu2+ + 0.056954 L-cysteine + 0.018062 dATP + 0.008816 dCTP + 0.008816 dGTP + DNA replication + 0.018062 dTTP + 0.0079397 FAD + 0.0079397 Fe2+ + 0.0079397 Fe3+ + 0.261 L-glutamine + 0.261 L-glutamate + 0.40933 Glycine + 0.0018061 glycerol teichoic acid (n=45), linked, unsubstituted + 0.0018061 glycerol teichoic acid (n=45), linked, D-ala substituted + 0.0018061 glycerol teichoic acid (n=45), linked, glucose substituted + 0.0079397 Reduced glutathione + 0.042403 GTP + 41.257 H+ + 0.081948 L-histidine + 0.0018061 Isoheptadecanoyllipoteichoic acid (n=24), linked, unsubstituted + 0.0018061 Isoheptadecanoyllipoteichoic acid (n=24), linked, N-acetyl-D-glucosamine + 0.0018061 Isoheptadecanoyllipoteichoic acid (n=24), linked, D-alanine substituted + 0.0018061 Isoheptadecanoyllipoteichoic acid (n=24), linked, glucose substituted + 0.27043 L-isoleucine + 0.0079397 potassium + 0.34746 L-leucine + 0.3237 L-lysine + 0.1135 L-methionine + 0.0079397 magnesium + 0.0079397 Mn2+ + 0.0079397 Menaquinone 8 + 0.0079397 NAD+ + 0.0079397 NADP+ + 0.0085871 phosphatidylethanolamine (dioctadecanoyl, n-C18:0) + 0.0085871 Phosphatidylethanolamine (14-methyl-hexadecanoyl, anteiso-C17) + 0.0085871 Phosphatidylethanolamine (15-methyl-hexadecanoyl, iso-C17) + 0.0085871 Phosphatidylglycerol (dioctadecanoyl, n-C18:0) + 0.0085871 Phosphatidylglycerol (14-methyl-hexadecanoyl, anteiso-C17) + 0.0085871 Phosphatidylglycerol (15-methyl-hexadecanoyl, iso-C17) + 0.17619 L-phenylalanine + 0.0079397 Protoheme + 0.16103 L-proline + Protein biosynthesis + 0.0079397 Putrescine + 0.0079397 Pyridoxal 5-phosphate + 0.0079397 Ubiquinone-8 + 0.0079397 Riboflavin + RNA transcription + 0.21675 L-serine + 0.0079397 Siroheme + 0.0079397 sulfate + 0.0079397 Spermidine + 0.0018061 Stearoyllipoteichoic acid (n=24), linked, unsubstituted + 0.0018061 Stearoyllipoteichoic acid (n=24), linked, N-acetyl-D-glucosamine + 0.0018061 Stearoyllipoteichoic acid (n=24), linked, D-alanine substituted + 0.0018061 Stearoyllipoteichoic acid (n=24), linked, glucose substituted + 0.0018061 minor teichoic acid (acetylgalactosamine glucose phosphate, n=30) + 0.001806 teichuronic acid (GlcA + GalNac, 45 repeating unit) + 0.0079397 5,6,7,8-Tetrahydrofolate + 0.0079397 Thiamine diphosphate + 0.18684 L-threonine + 0.054496 L-tryptophan + 0.11104 L-tyrosine + 0.0018061 Undecaprenyl diphosphate + 0.001806 UDP-D-glucuronate + 0.028225 UTP + 0.30772 L-valine + 0.0079397 Zinc → 0.0072242 Peptidoglycan polymer (n-1 subunits) + 41.257 ADP + 0.0079397 apoprotein + Produced biomass + 0.0079397 Cobinamide + 0.0079397 5,6-Dimethylbenzimidazole + 45.354 H2O + 41.2491 phosphate + 0.1849 Diphosphate in the cytosol. bio1, no gene assigned.
- 2 H+ [cytosol] + Menaquinol 8 [cytosol] + Nitrate [cytosol] → H2O [cytosol] + 2 H+ [extracellular space] + Menaquinone 8 [cytosol] + Nitrite [cytosol]. Nitrate reductase (Menaquinol-8) (EC 1.7.99.4), encoded by 1169256.3.2331_3.peg or 1169256.3.2332_4.peg or 1169256.3.2333_2.peg or 1169256.3.2334_1.peg. MetaNetX MNXR69545.
- H+ + Menaquinol 8 + Trimethylamine N-oxide → H2O + Menaquinone 8 + trimethylamine in the cytosol. Trimethylamine N-oxide reductase (menaquinol 8) (EC 1.6.6.9), no gene assigned. MetaNetX MNXR26708.
- 2-Demethylmenaquinone 8 + H+ + NADH → 2-Demethylmenaquinol 8 + NAD+ in the cytosol. NADH dehydrogenase (demethylmenaquinone-8 & 0 protons) (EC 1.6.5.3), encoded by (WUM_RS08260 or WUM_RS08275) or WUM_RS05885. MetaNetX MNXR26765.
- 2-Demethylmenaquinol 8 + H+ + Trimethylamine N-oxide → 2-Demethylmenaquinone 8 + H2O + trimethylamine in the cytosol. Trimethylamine N-oxide reductase (demethylmenaquinol 8) (EC 1.6.6.9), no gene assigned. MetaNetX MNXR26771.

Genes: WUM_RS14360, WUM_RS14370, WUM_RS14355, WUM_RS14365, WUM_RS14375, 1169256.3.950_10.peg, 1169256.3.951_9.peg, 1169256.3.952_11.peg, 1169256.3.953_12.peg, 1169256.3.978.peg, 1169256.3.979.peg, WUM_RS08980, WUM_RS08260, WUM_RS08275, WUM_RS05885, 1169256.3.2331_3.peg, 1169256.3.2332_4.peg, 1169256.3.2333_2.peg, 1169256.3.2334_1.peg